filtered-Reactions.tbl (DriesClose/Validation-PaRMMoSaHN): N-acetyl-D-galactosamine degradation
Organism: an organism or community that the file does not name
4 reactions and 5 genes.

reaction | equation | compartment | EC | gene rule | PMID
rxn01484_c0: N-Acetyl-D-glucosamine-6-phosphate amidohydrolase | H2O + N-Acetyl-D-glucosamine 6-phosphate → Acetate + D-Glucosamine phosphate | cytosol | 3.5.1.25, 3.5.1.80 | EABAIN_07180 | -
rxn03504_c0: N-Acetyl-D-galactosamine 6-phosphate amidohydrolase | H2O + N-Acetyl-D-galactosamine 6-phosphate ⇌ Acetate + D-Galactosamine 6-phosphate | cytosol | 3.5.1.25, 3.5.1.80 | EABAIN_07180 | -
rxn02314_c0: ATP:D-tagatose-6-phosphate 1-phosphotransferase | ATP + D-Tagatose 6-phosphate → H+ + ADP + D-Tagatose 1,6-biphosphate | cytosol | 2.7.1.11 | EABAIN_05465 or EABAIN_07175 or EABAIN_12520 | -
rxn00787_c0: D-tagatose 1,6-bisphosphate D-glyceraldehyde-3-phosphate-lyase (glycerone-phosphate-forming) | D-Tagatose 1,6-biphosphate ⇌ Glycerone-phosphate + Glyceraldehyde3-phosphate | cytosol | 4.1.2.40 | EABAIN_10665 | -

Genes: EABAIN_10665, EABAIN_07180, EABAIN_05465, EABAIN_07175, EABAIN_12520